Tryptophan metabolism in Enterococcus faecalis HIP11704
Subsystem of AGORA2 Enterococcus faecalis HIP11704, a genome-scale metabolic model of Enterococcus faecalis HIP11704, version 2.01. It holds 5 reactions and 5 genes.

1. 3-Hydroxykynurenamine Decarboxy-Lyase (3HXKYNDCL), EC 1.1.1.59
   3-hydroxy-L-kynurenine + H+ -> 3-Hydroxykynurenamine + CO2  (cytosol)
   Genes: WP_002355939.1

2. 5-(2-Formylethyl)-4,6-dihydroxypicolinate: NADP+ Oxidoreductase (FEDHPNTOR)
   5-(beta-Formylethyl)-4,6-dihydroxypicolinate + H2O + NADP+ <-> 5-(beta-Carboxyethyl)-4,6-dihydroxypicolinate + 2 H+ + NADPH  (cytosol)
   Genes: WP_002403231.1 or EFHG_RS20745

3. 5-(2-Formylethyl)-4,6-dihydroxypicolinate: NAD+ Oxidoreductase (FEDHPOR)
   5-(beta-Formylethyl)-4,6-dihydroxypicolinate + H2O + NAD+ <-> 5-(beta-Carboxyethyl)-4,6-dihydroxypicolinate + 2 H+ + NADH  (cytosol)
   Genes: EFHG_RS20745 or WP_002403231.1

4. 3-Hydroxyanthranilate carboxylyase (HACL)
   3-hydroxyanthranilate <-> 2-Aminophenol + CO2  (cytosol)
   Genes: WP_002355939.1

5. Catalase (HMR_4227), EC 1.11.1.6
   2 3-hydroxyanthranilate + 4 O2 -> Cinnavalininate + 2 Hydrogen peroxide + 4 H+ + 2 superoxide  (cytosol)
   Genes: EFHG_RS19115 or WP_002361838.1
   KEGG R02670

Genes: WP_002355939.1, WP_002403231.1, EFHG_RS20745, EFHG_RS19115, WP_002361838.1